SRR9205580.asm1 (Gibbons-Lab/2021_microbiome_course_data): Transport
Organism: an organism or community that the file does not name
146 reactions and 72 genes.
The model file names no subsystems; reactions are grouped by the subsystem or pathway that their identifiers have in BiGG, VMH, KEGG or MetaCyc, so a group may be only a fragment of its pathway.

1. 2 Phosphoglycolate transport inout via proton symport (2PGLYCt6)
   2-Phosphoglycolate [extracellular space] + H+ [extracellular space] <-> 2-Phosphoglycolate [cytosol] + H+ [cytosol]

2. 3GMP transport via diffusion (extracellular to cytoplasm) (3GMPtex_1)
   Guanosine 3 phosphate [extracellular space] <-> Guanosine 3 phosphate [cytosol]

3. MNXR68734 (4HBAt)
   4-Hydroxy-benzyl alcohol [extracellular space] <-> 4-Hydroxy-benzyl alcohol [cytosol]

4. Trans-4-Hydroxy-L-proline transport (transport mechanism unknown - evidence from biolog data) (4HPRO_LT_Et)
   Trans 4 Hydroxy L proline [extracellular space] <-> Trans 4 Hydroxy L proline [cytosol]

5. 5-Dehydro-D-gluconate transport (transport mechanism unknown - evidence from biolog data) (5DGLCN_Et)
   5-Dehydro-D-gluconate [extracellular space] <-> 5-Dehydro-D-gluconate [cytosol]

6. 5 Methylthio D ribose transport inout via proton symport (5MTRt2)
   5-Methylthio-D-ribose [extracellular space] + H+ [extracellular space] -> 5-Methylthio-D-ribose [cytosol] + H+ [cytosol]

7. N-Acetyl-D-glucosamine transport via PEP:Pyr PTS (ACGApts)
   N-Acetyl-D-glucosamine [extracellular space] + Phosphoenolpyruvate [cytosol] -> N-Acetyl-D-glucosamine 6-phosphate [cytosol] + Pyruvate [cytosol]
   Genes: k141_46_391

8. Galactose transport via PTS (GALpts)
   D-Galactose [extracellular space] + Phosphoenolpyruvate [cytosol] <-> D-Galactose 6-phosphate [cytosol] + Pyruvate [cytosol]
   Genes: k141_46_391

9. L-alanine transport via ABC system (ALAabc)
   L-Alanine [extracellular space] + ATP [cytosol] + H2O [cytosol] -> ADP [cytosol] + L-Alanine [cytosol] + H+ [cytosol] + Phosphate [cytosol]
   Genes: k141_12_103 or k141_28_106 or k141_30_26 or k141_34_281 or k141_34_282

10. ARBT6Pt
   Arbutin 6-phosphate [extracellular space] <-> Arbutin 6-phosphate [cytosol]

11. Arbutin transport via PEPPyr PTS (ARBTpts)
   Arbutin [extracellular space] + Phosphoenolpyruvate [cytosol] -> Arbutin 6-phosphate [cytosol] + Pyruvate [cytosol]
   Genes: k141_46_391

12. L-arabinose transport via proton symport (ARBt2r)
   L-Arabinose [extracellular space] + H+ [extracellular space] -> L-Arabinose [cytosol] + H+ [cytosol]
   Genes: k141_28_176

13. L-ascorbate transport via PEP:Pyr PTS (ASCBpts)
   L-Ascorbate [extracellular space] + Phosphoenolpyruvate [cytosol] -> L-ascorbate-6-phosphate [cytosol] + Pyruvate [cytosol]
   Genes: k141_46_391

14. L-aspartate transport via ABC system (ASPabc), EC 3.6.3.21
   L-Aspartate [extracellular space] + ATP [cytosol] + H2O [cytosol] -> ADP [cytosol] + L-Aspartate [cytosol] + H+ [cytosol] + Phosphate [cytosol]
   Genes: k141_28_106 or k141_30_26 or k141_34_281 or k141_34_282 or (k141_34_281 and k141_34_282)

15. Biotin ABC transporter (BTNt)
   ATP [cytosol] + Biotin [extracellular space] + H2O [cytosol] -> ADP [cytosol] + Biotin [cytosol] + H+ [cytosol] + Phosphate [cytosol]
   Genes: k141_28_106 and k141_7_58

16. Calcium efflux  via ABC system (CA2abc1), EC 3.6.3.8
   ATP [cytosol] + Calcium [cytosol] + H2O [cytosol] -> ADP [cytosol] + Calcium [extracellular space] + H+ [cytosol] + Phosphate [cytosol]
   Genes: k141_27_39

17. Cytochrome c peroxidase (CCPpp)
   2 Ferrocytochrome c C42H53FeN8O6S2 [cytosol] + Hydrogen peroxide [periplasm] -> 2 Ferricytochrome c C42H52FeN8O6S2 [cytosol] + 2 H2O [periplasm]
   Genes: k141_23_54

18. Cadmium transport out via ABC system (CD2abc1), EC 3.6.3.3, 3.6.3.46
   ATP [cytosol] + Cadmium [cytosol] + H2O [cytosol] -> ADP [cytosol] + Cadmium [extracellular space] + H+ [cytosol] + Phosphate [cytosol]
   Genes: k141_23_58 or k141_46_308

19. Cellobiose transport via ATP transporter (CELLBabc)
   ATP [cytosol] + Cellobiose [extracellular space] + H2O [cytosol] -> ADP [cytosol] + Cellobiose [cytosol] + H+ [cytosol] + Phosphate [cytosol]
   Genes: k141_34_39

20. Choline transport via ABC system (CHLabc)
   ATP [cytosol] + Choline [extracellular space] + H2O [cytosol] -> ADP [cytosol] + Choline [cytosol] + H+ [cytosol] + Phosphate [cytosol]
   Genes: k141_12_103 or k141_25_81

21. Choline sulfate transport in via ABC system (CHOLSabc_1)
   ATP [cytosol] + Choline sulfate [extracellular space] + H2O [cytosol] -> ADP [cytosol] + Choline sulfate [cytosol] + H+ [cytosol] + Phosphate [cytosol]
   Genes: k141_25_81

22. COAt
   CoA [extracellular space] <-> CoA [cytosol]

23. L-carnitine transport via ABC system (CRNabc)
   ATP [cytosol] + L-Carnitine [extracellular space] + H2O [cytosol] -> ADP [cytosol] + L-Carnitine [cytosol] + H+ [cytosol] + Phosphate [cytosol]
   Genes: k141_25_81

24. Cytosine transport in via proton symport (CSNt2)
   Cytosine [extracellular space] + H+ [extracellular space] -> Cytosine [cytosol] + H+ [cytosol]

25. L-cysteine transport via ABC system (CYSabc), EC 3.6.3.21
   ATP [cytosol] + L-Cysteine [extracellular space] + H2O [cytosol] -> ADP [cytosol] + L-Cysteine [cytosol] + H+ [cytosol] + Phosphate [cytosol]
   Genes: k141_28_106 or k141_30_26 or k141_34_281 or k141_34_282 or (k141_34_281 and k141_40_116)

26. Major Facilitator(MFS) TCDB:2.A.1.14.6 (Clt)
   Chloride [extracellular space] <-> Chloride [cytosol]
   Genes: k141_28_227 or k141_46_110

27. D-alanine transport via proton symport (DALAt2r)
   D-Alanine [extracellular space] + H+ [extracellular space] -> D-Alanine [cytosol] + H+ [cytosol]
   Genes: k141_40_5

28. Dodecanoate transport via proton symport (DDCAt2pp)
   Dodecanoate (n-C12:0) [periplasm] + H+ [periplasm] -> Dodecanoate (n-C12:0) [cytosol] + H+ [cytosol]

29. Dipeptide transport via ABC system  ala asp (DIPEPabc1)
   Ala L asp L [extracellular space] + ATP [cytosol] + H2O [cytosol] -> ADP [cytosol] + Ala L asp L [cytosol] + H+ [cytosol] + Phosphate [cytosol]
   Genes: k141_34_127 or (k141_28_262 and k141_40_160 and k141_40_161 and k141_40_162)

30. Dipeptide transport via ABC system  gly glu (DIPEPabc10)
   ATP [cytosol] + Gly glu L [extracellular space] + H2O [cytosol] -> ADP [cytosol] + Gly glu L [cytosol] + H+ [cytosol] + Phosphate [cytosol]
   Genes: k141_34_127 or (k141_28_262 and k141_40_160 and k141_40_161 and k141_40_162)

31. Dipeptide transport via ABC system  met ala (DIPEPabc12)
   ATP [cytosol] + H2O [cytosol] + Met L ala L C8H16N2O3S [extracellular space] -> ADP [cytosol] + H+ [cytosol] + Met L ala L C8H16N2O3S [cytosol] + Phosphate [cytosol]
   Genes: k141_34_127 or (k141_28_262 and k141_40_160 and k141_40_161 and k141_40_162)

32. Dipeptide transport via ABC system  gly asp (DIPEPabc13)
   ATP [cytosol] + Gly asp L [extracellular space] + H2O [cytosol] -> ADP [cytosol] + Gly asp L [cytosol] + H+ [cytosol] + Phosphate [cytosol]
   Genes: k141_34_127 or (k141_28_262 and k141_40_160 and k141_40_161 and k141_40_162)

33. Dipeptide transport via ABC system  gly pro L (DIPEPabc14)
   ATP [cytosol] + Gly pro L C7H12N2O3 [extracellular space] + H2O [cytosol] -> ADP [cytosol] + Gly pro L C7H12N2O3 [cytosol] + H+ [cytosol] + Phosphate [cytosol]
   Genes: k141_34_127 or (k141_28_262 and k141_40_160 and k141_40_161 and k141_40_162)

34. Dipeptide transport via ABC system  cgly (DIPEPabc15)
   ATP [cytosol] + Cys Gly [extracellular space] + H2O [cytosol] -> ADP [cytosol] + Cys Gly [cytosol] + H+ [cytosol] + Phosphate [cytosol]
   Genes: k141_34_127 or (k141_28_262 and k141_40_160 and k141_40_161 and k141_40_162)

35. Dipeptide transport via ABC system  ala glu (DIPEPabc3)
   Ala L glu L [extracellular space] + ATP [cytosol] + H2O [cytosol] -> ADP [cytosol] + Ala L glu L [cytosol] + H+ [cytosol] + Phosphate [cytosol]
   Genes: k141_34_127 or (k141_28_262 and k141_40_160 and k141_40_161 and k141_40_162)

36. Dipeptide transport via ABC system  gly asn (DIPEPabc8)
   ATP [cytosol] + Gly asn L [extracellular space] + H2O [cytosol] -> ADP [cytosol] + Gly asn L [cytosol] + H+ [cytosol] + Phosphate [cytosol]
   Genes: k141_34_127 or (k141_28_262 and k141_40_160 and k141_40_161 and k141_40_162)

37. 5-Deoxy-D-ribose transport by diffusion (DRIBtex_1)
   5'-deoxyribose [cytosol] -> 5'-deoxyribose [extracellular space]

38. D-serine transport via proton symport (DSERt2)
   H+ [extracellular space] + D-Serine [extracellular space] -> H+ [cytosol] + D-Serine [cytosol]
   Genes: k141_40_5

39. 1-deoxy-d-xyluose transport (DXYLUDtex)
   1-deoxy-D-xylulose [extracellular space] <-> 1-deoxy-D-xylulose [periplasm]

40. Iron (II) transport via ABC system (FE2abc)
   ATP [cytosol] + Fe2+ [extracellular space] + H2O [cytosol] -> ADP [cytosol] + Fe2+ [cytosol] + H+ [cytosol] + Phosphate [cytosol]
   Genes: k141_23_51 or k141_46_222 or k141_46_223 or k141_46_224 or k141_46_225 or (k141_23_51 and k141_23_52) or (k141_46_222 and k141_46_224)

41. Iron (III) transport via ABC system (FE3abc), EC 3.6.3.30
   ATP [cytosol] + Iron (Fe3+) [extracellular space] + H2O [cytosol] -> ADP [cytosol] + Iron (Fe3+) [cytosol] + H+ [cytosol] + Phosphate [cytosol]
   Genes: k141_25_40 or k141_39_18 or k141_40_26 or k141_7_37 or k141_7_58

42. Iron  III  dicitrate transport via ABC system (FEDCabc)
   ATP [cytosol] + 2 Citrate [extracellular space] + Iron (Fe3+) [extracellular space] + H2O [cytosol] -> ADP [cytosol] + 2 Citrate [cytosol] + Iron (Fe3+) [cytosol] + H+ [cytosol] + Phosphate [cytosol]
   Genes: k141_7_37

43. D-fructose transport via PEP:Pyr PTS (FRUpts)
   D-Fructose [extracellular space] + Phosphoenolpyruvate [cytosol] -> D-Fructose 1-phosphate [cytosol] + Pyruvate [cytosol]
   Genes: k141_46_111 or k141_46_391

44. L-Fucose transport (transport mechanism unknown - evidence from biolog data) (FUC_L_Et)
   L-Fucose [extracellular space] <-> L-Fucose [cytosol]

45. Galactomannan transport via ABC system (GALMAN4abc)
   ATP [cytosol] + Galactomannan(n=4 repeat units mannose, alpha-1,4 man) [extracellular space] + H2O [cytosol] -> ADP [cytosol] + Galactomannan(n=4 repeat units mannose, alpha-1,4 man) [cytosol] + H+ [cytosol] + Phosphate [cytosol]
   Genes: k141_28_262 and k141_40_162 and k141_46_298

46. Galactomannan transport via ABC system (GALMAN6abc)
   ATP [cytosol] + Galactomannan(n=6 repeat units mannose, alpha-1,4 man) [extracellular space] + H2O [cytosol] -> ADP [cytosol] + Galactomannan(n=6 repeat units mannose, alpha-1,4 man) [cytosol] + H+ [cytosol] + Phosphate [cytosol]
   Genes: k141_28_262 and k141_40_162 and k141_46_298

47. Galactitol transport via PEP:Pyr PTS (GALTpts)
   Galactitol [extracellular space] + Phosphoenolpyruvate [cytosol] -> Galactitol 1-phosphate [cytosol] + Pyruvate [cytosol]
   Genes: k141_46_391

48. D galactose transport in via proton symport (GALt2)
   D-Galactose [extracellular space] + H+ [extracellular space] -> D-Galactose [cytosol] + H+ [cytosol]
   Genes: k141_28_176

49. D-glucosamine transport via PEP:Pyr PTS (GAMpts)
   D-Glucosamine [extracellular space] + Phosphoenolpyruvate [cytosol] -> D-Glucosamine 6-phosphate [cytosol] + Pyruvate [cytosol]
   Genes: k141_46_391

50. D-glucose transport via PEP:Pyr PTS (GLCpts)
   D-Glucose [extracellular space] + Phosphoenolpyruvate [cytosol] -> D-Glucose 6-phosphate [cytosol] + Pyruvate [cytosol]
   Genes: k141_46_391

51. L-glutamine transport via ABC system (GLNabc), EC 3.6.3.21
   ATP [cytosol] + L-Glutamine [extracellular space] + H2O [cytosol] -> ADP [cytosol] + L-Glutamine [cytosol] + H+ [cytosol] + Phosphate [cytosol]
   Genes: k141_28_106 or k141_28_192 or k141_30_26 or k141_34_281 or k141_34_282 or (k141_34_281 and k141_34_282) or (k141_34_281 and k141_7_27)

52. L-glutamate transport via ABC system (GLUabc), EC 3.6.3.21
   ATP [cytosol] + L-Glutamate [extracellular space] + H2O [cytosol] -> ADP [cytosol] + L-Glutamate [cytosol] + H+ [cytosol] + Phosphate [cytosol]
   Genes: k141_28_106 or k141_30_26 or k141_34_281 or k141_34_282 or (k141_34_281 and k141_34_282)

53. Glycine betaine transport via ABC system (GLYBabc)
   ATP [cytosol] + Glycine betaine [extracellular space] + H2O [cytosol] -> ADP [cytosol] + Glycine betaine [cytosol] + H+ [cytosol] + Phosphate [cytosol]
   Genes: k141_12_103 or k141_25_81 or k141_40_178

54. Glycine transport via ABC system (GLYabcpp)
   ATP [cytosol] + Glycine [periplasm] + H2O [cytosol] -> ADP [cytosol] + Glycine [cytosol] + H+ [cytosol] + Phosphate [cytosol]
   Genes: k141_12_103 or k141_34_282

55. Glutathione transport (GTHRDt2_1)
   ATP [cytosol] + Reduced glutathione [extracellular space] + H2O [cytosol] -> ADP [cytosol] + Reduced glutathione [cytosol] + H+ [cytosol] + Phosphate [cytosol]
   Genes: k141_40_160 or (k141_28_262 and k141_46_294) or (k141_34_281 and k141_34_282) or (k141_34_281 and k141_40_116)

56. H2s transport (diffusion) (H2St1)
   Hydrogen sulfide [cytosol] <-> Hydrogen sulfide [extracellular space]
   Genes: none (spontaneous)

57. Hexadecanoate transport via proton symport (HDCAt2pp)
   H+ [periplasm] + Hexadecanoate (n-C16:0) [periplasm] -> H+ [cytosol] + Hexadecanoate (n-C16:0) [cytosol]

58. Heme transport via ABC system (HEMEti), EC 3.6.3.41
   ATP [cytosol] + H2O [cytosol] + Protoheme [extracellular space] -> ADP [cytosol] + H+ [cytosol] + Protoheme [cytosol] + Phosphate [cytosol]
   Genes: k141_46_222

59. L-histidine transport via ABC system (HISabc), EC 3.6.3.21
   ATP [cytosol] + H2O [cytosol] + L-Histidine [extracellular space] -> ADP [cytosol] + H+ [cytosol] + L-Histidine [cytosol] + Phosphate [cytosol]
   Genes: k141_28_106 or k141_30_26 or k141_34_281 or k141_34_282

60. Hydroxymethl pyrimidine phosphate ABC transport (HMPPtr)
   4-Amino-5-hydroxymethyl-2-methylpyrimidine [extracellular space] + ATP [cytosol] + H2O [cytosol] -> 4-Amino-5-hydroxymethyl-2-methylpyrimidine [cytosol] + ADP [cytosol] + H+ [cytosol] + Phosphate [cytosol]
   Genes: k141_7_58

61. Na+/succinate symporter (HMR_9610)
   Sodium [extracellular space] + Succinate [extracellular space] -> Sodium [cytosol] + Succinate [cytosol]
   Genes: k141_27_42

62. Ydroxyphenylacetate transport in via proton symporter (HPACt2r)
   4-Hydroxyphenylacetate [extracellular space] + H+ [extracellular space] -> 4-Hydroxyphenylacetate [cytosol] + H+ [cytosol]

63. L-isoleucine transport via ABC system (ILEabc)
   ATP [cytosol] + H2O [cytosol] + L-Isoleucine [extracellular space] -> ADP [cytosol] + H+ [cytosol] + L-Isoleucine [cytosol] + Phosphate [cytosol]
   Genes: k141_12_103 or k141_28_106 or k141_30_26 or k141_34_281 or k141_34_282

64. Myo-Inositol transport (transport mechanism unknown - evidence from biolog data) (INOST_Et)
   Myo-Inositol [extracellular space] <-> Myo-Inositol [cytosol]

65. Inositol transport in via ABC transport (INSTabc)
   ATP [cytosol] + H2O [cytosol] + Myo-Inositol [extracellular space] -> ADP [cytosol] + H+ [cytosol] + Myo-Inositol [cytosol] + Phosphate [cytosol]
   Genes: k141_39_18

66. Lactose transport via ABC system (import) (LCTSabc)
   ATP [cytosol] + H2O [cytosol] + Lactose [extracellular space] -> ADP [cytosol] + H+ [cytosol] + Lactose [cytosol] + Phosphate [cytosol]

67. Cysteate transport via ABC system (LCYSTabc)
   L-Cysteate [extracellular space] + ATP [cytosol] + H2O [cytosol] -> L-Cysteate [cytosol] + ADP [cytosol] + H+ [cytosol] + Phosphate [cytosol]
   Genes: k141_28_187

68. L-leucine transport via ABC system (LEUabc)
   ATP [cytosol] + H2O [cytosol] + L-Leucine [extracellular space] -> ADP [cytosol] + H+ [cytosol] + L-Leucine [cytosol] + Phosphate [cytosol]
   Genes: k141_12_103 or k141_28_106 or k141_30_26 or k141_34_281 or k141_34_282

69. L-leucine transport in via sodium symport (LEUt4rpp)
   L-Leucine [periplasm] + Sodium [periplasm] <-> L-Leucine [cytosol] + Sodium [cytosol]

70. Maltose transport via PEP:Pyr PTS (MALTpts)
   Maltose [extracellular space] + Phosphoenolpyruvate [cytosol] -> Maltose 6'-phosphate [cytosol] + Pyruvate [cytosol]
   Genes: k141_46_391

71. D-Malate transport (transport mechanism unknown - evidence from biolog data) (MAL_D_Et)
   D-Malate [extracellular space] <-> D-Malate [cytosol]

72. Namalate symporter (MALt4)
   L-Malate [extracellular space] + Sodium [extracellular space] -> L-Malate [cytosol] + Sodium [cytosol]
   Genes: k141_27_42

73. D-mannose transport via PEP:Pyr PTS (MANpts)
   D-Mannose [extracellular space] + Phosphoenolpyruvate [cytosol] -> D-Mannose 6-phosphate [cytosol] + Pyruvate [cytosol]
   Genes: k141_46_391

74. Melibiose transport (transport mechanism unknown - evidence from biolog data) (MELIB_Et)
   Melibiose [extracellular space] <-> Melibiose [cytosol]

75. L methionine R oxide transport via ABC system (METSRabc)
   ATP [cytosol] + H2O [cytosol] + L methionine R oxide [extracellular space] -> ADP [cytosol] + H+ [cytosol] + L methionine R oxide [cytosol] + Phosphate [cytosol]
   Genes: k141_40_178 or (k141_34_281 and k141_40_178)

76. L methionine S oxide transport via ABC system (METSabc)
   ATP [cytosol] + H2O [cytosol] + L Methionine S oxide [extracellular space] -> ADP [cytosol] + H+ [cytosol] + L Methionine S oxide [cytosol] + Phosphate [cytosol]
   Genes: k141_40_178 or (k141_34_281 and k141_40_178)

77. L-methionine transport via ABC system (METabc)
   ATP [cytosol] + H2O [cytosol] + L-Methionine [extracellular space] -> ADP [cytosol] + H+ [cytosol] + L-Methionine [cytosol] + Phosphate [cytosol]
   Genes: k141_28_106 or k141_30_26 or k141_34_281 or k141_34_282 or k141_40_116 or k141_40_178 or (k141_34_281 and k141_40_178)

78. Na+/fumarate symporter (MFUMt8)
   Fumarate [extracellular space] + Sodium [extracellular space] -> Fumarate [cytosol] + Sodium [cytosol]
   Genes: k141_27_42

79. Magnesium transport in/out via permease (no H+) (MGt5)
   Magnesium [cytosol] <-> Magnesium [extracellular space]
   Genes: k141_12_138 or k141_7_64

80. D-Mannitol 1-phosphate transport (transport mechanism unknown - evidence from biolog data) (MNL1P_Et)
   D-Mannitol 1-phosphate [extracellular space] <-> D-Mannitol 1-phosphate [cytosol]

81. Mannitol transport via PEP:Pyr PTS (MNLpts)
   D-Mannitol [extracellular space] + Phosphoenolpyruvate [cytosol] -> D-Mannitol 1-phosphate [cytosol] + Pyruvate [cytosol]
   Genes: k141_46_391

82. Manganese transport via ABC system (MNabc), EC 3.6.3.35
   ATP [cytosol] + H2O [cytosol] + Manganese [extracellular space] -> ADP [cytosol] + H+ [cytosol] + Manganese [cytosol] + Phosphate [cytosol]
   Genes: k141_24_28 or k141_40_26 or (k141_40_26 and k141_40_27)

83. Methanesulfonate transport via ABC system (MSO3abc)
   ATP [cytosol] + H2O [cytosol] + Methanesulfonate [extracellular space] -> ADP [cytosol] + H+ [cytosol] + Methanesulfonate [cytosol] + Phosphate [cytosol]
   Genes: k141_28_187

84. Potassium/sodium symport system (periplasm) (NAKt2pp)
   Potassium [periplasm] + Sodium [periplasm] -> Potassium [cytosol] + Sodium [cytosol]
   Genes: k141_12_237

85. Potassium transport via uniport (facilitated diffusion) (Kt1)
   Potassium [extracellular space] <-> Potassium [cytosol]
   Genes: k141_27_56

86. NAKtr
   Potassium [cytosol] + Sodium [extracellular space] -> Potassium [extracellular space] + Sodium [cytosol]
   Genes: k141_12_139

87. Potassium ABC transporter (Kabc), EC 3.6.3.10, 3.6.3.12
   ATP [cytosol] + H2O [cytosol] + Potassium [extracellular space] -> ADP [cytosol] + H+ [cytosol] + Potassium [cytosol] + Phosphate [cytosol]
   Genes: k141_7_8 or k141_7_9 or (k141_12_260 and k141_12_261 and k141_7_10) or (k141_7_10 and k141_7_8 and k141_7_9)

88. Sodium proton antiporter (H:NA is 2) (NAt3_2)
   2 H+ [extracellular space] + Sodium [cytosol] -> 2 H+ [cytosol] + Sodium [extracellular space]
   Genes: k141_17_38 or k141_34_119

89. Octadecanoate transport via proton symport (OCDCAt2pp)
   H+ [periplasm] + Octadecanoate (n-C18:0) [periplasm] -> H+ [cytosol] + Octadecanoate (n-C18:0) [cytosol]

90. Octadecenoate transport via proton symport (OCDCEAt2pp)
   H+ [periplasm] + Octadecenoate (n-C18:1) [periplasm] -> H+ [cytosol] + Octadecenoate (n-C18:1) [cytosol]

91. L phenylalanine reversible transport via proton symport (PHEt2r)
   H+ [extracellular space] + L-Phenylalanine [extracellular space] -> H+ [cytosol] + L-Phenylalanine [cytosol]
   Genes: k141_12_145

92. PIMEtr
   Pimelate [extracellular space] -> Pimelate [cytosol]

93. Phosphate transport via ABC system (PIabc), EC 3.6.3.27
   ATP [cytosol] + H2O [cytosol] + Phosphate [extracellular space] -> ADP [cytosol] + H+ [cytosol] + 2 Phosphate [cytosol]
   Genes: k141_25_69 or k141_25_71 or k141_25_72 or k141_25_73 or (k141_25_72 and k141_25_73) or (k141_25_69 and k141_25_71 and k141_25_72) or (k141_25_69 and k141_25_72 and k141_25_73) or (k141_25_71 and k141_25_72 and k141_25_73)

94. Inorganic diphosphatase (sodium translocation) (PPANA)
   H2O [cytosol] + Sodium [cytosol] + Diphosphate [cytosol] -> H+ [cytosol] + Sodium [extracellular space] + 2 Phosphate [cytosol]
   Genes: k141_34_201

95. Propanoyl phosphate transport (transport mechanism unknown - evidence from biolog data) (PPAP_Et)
   Propanoyl phosphate [extracellular space] <-> Propanoyl phosphate [cytosol]

96. Diphosphate transport in via ABC system (PPIabc)
   ATP [cytosol] + H2O [cytosol] + Diphosphate [extracellular space] -> ADP [cytosol] + H+ [cytosol] + Phosphate [cytosol] + Diphosphate [cytosol]
   Genes: k141_25_69 and k141_25_72 and k141_25_73

97. Tripeptide Opp3 transport (PROHISGLUtr)
   ATP [cytosol] + H2O [cytosol] + Proline-histidine-glutamine tripeptide [extracellular space] -> ADP [cytosol] + H+ [cytosol] + Phosphate [cytosol] + Proline-histidine-glutamine tripeptide [cytosol]
   Genes: k141_28_262 and k141_40_160 and k141_40_161 and k141_46_298

98. L-proline transport via ABC system (PROabc)
   ATP [cytosol] + H2O [cytosol] + L-Proline [extracellular space] -> ADP [cytosol] + H+ [cytosol] + Phosphate [cytosol] + L-Proline [cytosol]
   Genes: k141_28_106 or k141_30_26 or k141_34_281 or k141_34_282

99. Putrescine transport via ABC system (PTRCabc), EC 3.6.3.31
   ATP [cytosol] + H2O [cytosol] + Putrescine [extracellular space] -> ADP [cytosol] + H+ [cytosol] + Phosphate [cytosol] + Putrescine [cytosol]
   Genes: k141_25_80 or k141_28_233 or k141_28_236 or k141_28_259 or k141_39_18

100. Agmatine/putrescine antiporter (periplasm) (AGMPTRCtpp)
   Agmatine [periplasm] + Putrescine [cytosol] <-> Agmatine [cytosol] + Putrescine [periplasm]

101. Raffinose transport in via proton symport (RAFFINt2)
   H+ [extracellular space] + Raffinose [extracellular space] -> H+ [cytosol] + Raffinose [cytosol]

102. Riboflavin transport in via proton symport (RIBFLVt2)
   H+ [extracellular space] + Riboflavin C17H20N4O6 [extracellular space] -> H+ [cytosol] + Riboflavin C17H20N4O6 [cytosol]
   Genes: k141_28_106 and k141_7_58

103. D-ribose transport via ABC system (RIBabc), EC 3.6.3.17
   ATP [cytosol] + H2O [cytosol] + D-Ribose [extracellular space] -> ADP [cytosol] + H+ [cytosol] + Phosphate [cytosol] + D-Ribose [cytosol]
   Genes: k141_28_106

104. L-Rhamnose transport (transport mechanism unknown - evidence from biolog data) (RMN_Et)
   L-Rhamnose [extracellular space] <-> L-Rhamnose [cytosol]

105. L-rhamnose transport (ATP-dependent) (RMNabc)
   ATP [cytosol] + H2O [cytosol] + L-Rhamnose [extracellular space] -> ADP [cytosol] + H+ [cytosol] + Phosphate [cytosol] + L-Rhamnose [cytosol]
   Genes: k141_40_160 and k141_46_294 and k141_46_297 and k141_46_298

106. Tripeptide transport (SERGLUGLNtr)
   ATP [cytosol] + H2O [cytosol] + Serine-glutamine-glycine tripeptide [extracellular space] -> ADP [cytosol] + H+ [cytosol] + Phosphate [cytosol] + Serine-glutamine-glycine tripeptide [cytosol]
   Genes: k141_34_127 or (k141_28_262 and k141_40_160 and k141_40_161 and k141_46_298)

107. L-serine transport via ABC system (periplasm) (SERabcpp)
   ATP [cytosol] + H2O [cytosol] + L-Serine [periplasm] -> ADP [cytosol] + H+ [cytosol] + Phosphate [cytosol] + L-Serine [cytosol]
   Genes: k141_12_103

108. SKMt2
   H+ [extracellular space] + Shikimate [extracellular space] -> H+ [cytosol] + Shikimate [cytosol]

109. Siderophore Mediated Iron Acquisition: Staphyloferrin A transport via ABC (SMIA1abc)
   ATP [cytosol] + H2O [cytosol] + Iron bound extracellular staphyloferrin B [extracellular space] -> ADP [cytosol] + Fe2+ [cytosol] + H+ [cytosol] + Phosphate [cytosol] + Staphyloferrin B [cytosol]
   Genes: k141_46_224

110. STFRNBt
   Staphyloferrin B [cytosol] -> Staphyloferrin B [extracellular space]

111. Siderophore Mediated Iron Acquisition: Staphyloferrin B transport via ABC (SMIA2abc)
   ATP [cytosol] + H2O [cytosol] + Iron bound extracellular staphyloferrin A [extracellular space] -> ADP [cytosol] + Fe2+ [cytosol] + H+ [cytosol] + Phosphate [cytosol] + Staphyloferrin A [cytosol]
   Genes: k141_46_222 and k141_46_224

112. Siderophore Mediated Iron Acquisition: Staphyloferrin A export (SMIA1Eabc)
   ATP [cytosol] + H2O [cytosol] + Staphyloferrin A [cytosol] -> ADP [cytosol] + H+ [cytosol] + Phosphate [cytosol] + Staphyloferrin A [extracellular space]
   Genes: k141_46_224

113. Sulfate transport in via proton symport (SO4t2)
   H+ [extracellular space] + Sulfate [extracellular space] -> H+ [cytosol] + Sulfate [cytosol]
   Genes: k141_39_150 or k141_46_268

114. Spermidine transport via ABC system (SPMDabc), EC 3.6.3.31
   ATP [cytosol] + H2O [cytosol] + Spermidine [extracellular space] -> ADP [cytosol] + H+ [cytosol] + Phosphate [cytosol] + Spermidine [cytosol]
   Genes: k141_28_236 or k141_39_18

115. Sucrose ABC transporter (periplasm) (SUCRabcpp_syn)
   ATP [cytosol] + H2O [cytosol] + Sucrose [periplasm] -> ADP [cytosol] + H+ [cytosol] + Phosphate [cytosol] + Sucrose [cytosol]
   Genes: k141_28_236

116. Sucrose transport via PEP:Pyr PTS (SUCpts)
   Phosphoenolpyruvate [cytosol] + Sucrose [extracellular space] -> Pyruvate [cytosol] + Sucrose 6-phosphate [cytosol]
   Genes: k141_46_391

117. Sulfate transport via ABC system (SULabc), EC 3.6.3.25
   ATP [cytosol] + H2O [cytosol] + Sulfate [extracellular space] -> ADP [cytosol] + H+ [cytosol] + Phosphate [cytosol] + Sulfate [cytosol]
   Genes: k141_39_18 or k141_40_178

118. Sulfur diffusion (St)
   Sulfur [extracellular space] <-> Sulfur [cytosol]
   Genes: none (spontaneous)

119. L-tartrate transport (transport mechanism unknown - evidence from biolog data) (TARTR_L_Et)
   L-tartrate [extracellular space] <-> L-tartrate [cytosol]

120. Taurine transport via ABC system (TAURabc), EC 3.6.3.36
   ATP [cytosol] + H2O [cytosol] + Taurine [extracellular space] -> ADP [cytosol] + H+ [cytosol] + Phosphate [cytosol] + Taurine [cytosol]
   Genes: k141_25_80 or k141_28_187 or (k141_28_186 and k141_28_187)

121. Thiamine transport via ABC system (THMabc)
   ATP [cytosol] + H2O [cytosol] + Thiamin [extracellular space] -> ADP [cytosol] + H+ [cytosol] + Phosphate [cytosol] + Thiamin [cytosol]
   Genes: k141_7_58

122. Alpha,alpha'-Trehalose 6-phosphate transport (transport mechanism unknown - evidence from biolog data) (TRE6P_Et)
   Alpha,alpha'-Trehalose 6-phosphate [extracellular space] <-> Alpha,alpha'-Trehalose 6-phosphate [cytosol]

123. Trehalose transport via PEP:Pyr PTS (TREpts), EC 2.7.1.69
   Phosphoenolpyruvate [cytosol] + Trehalose [extracellular space] -> Pyruvate [cytosol] + Alpha,alpha'-Trehalose 6-phosphate [cytosol]
   Genes: k141_46_391

124. L tryptophan reversible transport via proton symport (TRPt2r)
   H+ [extracellular space] + L-Tryptophan [extracellular space] -> H+ [cytosol] + L-Tryptophan [cytosol]
   Genes: k141_12_145

125. Thiosulfate transport via ABC system (TSULabc), EC 3.6.3.25
   ATP [cytosol] + H2O [cytosol] + Thiosulfate [extracellular space] -> ADP [cytosol] + H+ [cytosol] + Phosphate [cytosol] + Thiosulfate [cytosol]
   Genes: k141_39_18

126. Tetradecanoate transport via proton symport (TTDCAt2pp)
   H+ [periplasm] + Tetradecanoate (n-C14:0) [periplasm] -> H+ [cytosol] + Tetradecanoate (n-C14:0) [cytosol]

127. L tyrosine reversible transport via proton symport (TYRt2r)
   H+ [extracellular space] + L-Tyrosine [extracellular space] -> H+ [cytosol] + L-Tyrosine [cytosol]
   Genes: k141_12_145

128. L-valine transport via ABC system (VALabc)
   ATP [cytosol] + H2O [cytosol] + L-Valine [extracellular space] -> ADP [cytosol] + H+ [cytosol] + Phosphate [cytosol] + L-Valine [cytosol]
   Genes: k141_12_103 or k141_28_106 or k141_30_26 or k141_34_281 or k141_34_282

129. D-xylose transport via ABC system (XYLabc)
   ATP [cytosol] + H2O [cytosol] + D-Xylose [extracellular space] -> ADP [cytosol] + H+ [cytosol] + Phosphate [cytosol] + D-Xylose [cytosol]
   Genes: k141_40_160 and k141_46_294 and k141_46_297 and k141_46_298

130. D-xylose transport in via proton symport (XYLt2)
   H+ [extracellular space] + D-Xylose [extracellular space] -> H+ [cytosol] + D-Xylose [cytosol]
   Genes: k141_28_176

131. Zinc transport via ABC system (ZNabc), EC 3.6.3.5
   ATP [cytosol] + H2O [cytosol] + Zinc [extracellular space] -> ADP [cytosol] + H+ [cytosol] + Phosphate [cytosol] + Zinc [cytosol]
   Genes: k141_23_58 or k141_24_34 or k141_40_26 or k141_40_27 or (k141_24_34 and k141_40_27) or (k141_40_26 and k141_40_27)

132. Facilitated diffusion (r0963)
   Folate [extracellular space] -> Folate [cytosol]
   Genes: k141_28_106 and k141_7_58

133. Acetoin transport via ABC system (ACTNabc)
   R Acetoin [extracellular space] + ATP [cytosol] + H2O [cytosol] -> R Acetoin [cytosol] + ADP [cytosol] + H+ [cytosol] + Phosphate [cytosol]
   Genes: k141_40_116 or (k141_24_34 and k141_40_116)

134. Acetoin efflux  via ABC system (ACTNabc1)
   R Acetoin [cytosol] + ATP [cytosol] + H2O [cytosol] -> R Acetoin [extracellular space] + ADP [cytosol] + H+ [cytosol] + Phosphate [cytosol]
   Genes: k141_24_34 and k141_40_116

135. Cobalt (Co+2) transport via diffusion (extracellular to cytoplasm) (COBALTt5)
   Co2+ [cytosol] <-> Co2+ [extracellular space]
   Genes: k141_12_138

136. Cobalt transport via ABC system (COabc)
   ATP [cytosol] + Co2+ [extracellular space] + H2O [cytosol] -> ADP [cytosol] + Co2+ [cytosol] + H+ [cytosol] + Phosphate [cytosol]
   Genes: k141_24_28 or k141_7_58 or (k141_39_18 and k141_7_58)

137. Copper transport via ABC system (Cuabc), EC 3.6.3.4
   ATP [cytosol] + Copper [extracellular space] + H2O [cytosol] -> ADP [cytosol] + Copper [cytosol] + H+ [cytosol] + Phosphate [cytosol]
   Genes: k141_39_106

138. Copper export via ATPase (Cut1), EC 3.6.3.4
   ATP [cytosol] + Copper [cytosol] + H2O [cytosol] -> ADP [cytosol] + Copper [extracellular space] + H+ [cytosol] + Phosphate [cytosol]
   Genes: k141_39_106

139. LACLt2
   L-Lactate [extracellular space] <-> L-Lactate [cytosol]

140. Malate HNa lactate antiporter (MALt10)
   2 H+ [extracellular space] + L-Lactate [cytosol] + L-Malate [extracellular space] + Sodium [cytosol] -> 2 H+ [cytosol] + L-Lactate [extracellular space] + L-Malate [cytosol] + Sodium [extracellular space]
   Genes: k141_17_38

141. D-methionine transport via ABC system (METDabc)
   ATP [cytosol] + H2O [cytosol] + D-Methionine [extracellular space] -> ADP [cytosol] + H+ [cytosol] + D-Methionine [cytosol] + Phosphate [cytosol]
   Genes: k141_40_116 or k141_40_178 or (k141_34_281 and k141_40_178)

142. Methionine antiporter (METte)
   H+ [extracellular space] + D-Methionine [cytosol] -> H+ [cytosol] + D-Methionine [extracellular space]
   Genes: k141_17_38

143. Molybdate transport via ABC system (MOBDabc), EC 3.6.3.29
   ATP [cytosol] + H2O [cytosol] + Molybdate [extracellular space] -> ADP [cytosol] + H+ [cytosol] + Molybdate [cytosol] + Phosphate [cytosol]
   Genes: k141_12_57 or k141_7_58

144. T06232b (MOBDabc_rev), EC 3.6.3.29
   ATP [cytosol] + H2O [cytosol] + Molybdate [cytosol] -> ADP [cytosol] + H+ [cytosol] + Molybdate [extracellular space] + Phosphate [cytosol]
   Genes: k141_7_58

145. Nickel transport via ABC system (NIabc), EC 3.6.3.24
   ATP [cytosol] + H2O [cytosol] + Nickel [extracellular space] -> ADP [cytosol] + H+ [cytosol] + Nickel [cytosol] + Phosphate [cytosol]
   Genes: k141_40_116 or k141_40_160

146. Nickel transport in/out via permease(noH+) (NIt5)
   Nickel [cytosol] <-> Nickel [extracellular space]